One subsystem of KBase model GCF_000313635.1, a genome-scale metabolic model of Mesomycoplasma hyorhinis SK76: 11 reactions and 5 genes.
The model file names no subsystems; reactions are grouped by the subsystem or pathway that their identifiers have in BiGG, VMH, KEGG or MetaCyc, so a group may be only a fragment of its pathway.

1. Nicotinamide ribonucleotide phosphohydrolase, EC 3.1.3.5
   H2O + Nicotinamide ribonucleotide → Phosphate + N-Ribosylnicotinamide  (cytosol)
   Genes: MOS_RS00275

2. N-Ribosylnicotinamide:orthophosphate ribosyltransferase, EC 2.4.2.1
   Phosphate + N-Ribosylnicotinamide ⇌ H+ + Nicotinamide + Ribose 1-phosphate  (cytosol)
   Genes: MOS_RS03265

3. Nicotinate D-ribonucleoside:orthophosphate ribosyltransferase, EC 2.4.2.1
   Phosphate + Nicotinate D-ribonucleoside ⇌ H+ + Niacin + Ribose 1-phosphate  (cytosol)
   Genes: MOS_RS03265

4. Nicotinate D-ribonucleotide:diphosphate phosphoribosyltransferase, EC 2.4.2.11
   PPi + Nicotinate ribonucleotide ⇌ PRPP + Niacin  (cytosol)
   Genes: MOS_RS01860

5. Nicotinate-nucleotide:pyrophosphate phosphoribosyltransferase (carboxylating), EC 2.4.2.19
   H+ + PRPP + Quinolinate → CO2 + PPi + Nicotinate ribonucleotide  (cytosol)

6. Nicotinate D-ribonucleotide phosphohydrolase, EC 3.1.3.5
   H2O + Nicotinate ribonucleotide → Phosphate + Nicotinate D-ribonucleoside  (cytosol)
   Genes: MOS_RS00275

7. ATP:nicotinamide-nucleotide adenylyltransferase, EC 2.7.7.1, 2.7.7.18
   ATP + Nicotinate ribonucleotide ⇌ PPi + Deamido-NAD  (cytosol)
   Genes: MOS_RS01640

8. deamido-NAD+:ammonia ligase (AMP-forming), EC 6.3.1.5, 6.3.5.1
   ATP + NH3 + Deamido-NAD → NAD + PPi + AMP + 2 H+  (cytosol)
   Genes: MOS_RS02900

9. NADP+ 2'-phosphohydrolase, EC 3.1.3.-, 3.1.3.2
   NAD + Phosphate → H2O + NADP  (cytosol)

10. L-aspartate:oxygen oxidoreductase, EC 1.4.3.16
   O2 + L-Aspartate → H2O2 + H+ + Iminoaspartate  (cytosol)

11. glycerone phosphate:iminosuccinate alkyltransferase (cyclizing), EC 2.5.1.72
   Glycerone-phosphate + Iminoaspartate → 2 H2O + Phosphate + Quinolinate  (cytosol)

Genes: MOS_RS00275, MOS_RS01640, MOS_RS03265, MOS_RS01860, MOS_RS02900

Subsystem: Nicotinate and nicotinamide metabolism